A KEGG organism pathway
Organism: Bacillus anthracis HYU01 (Prokaryotes > Bacteria > Bacilli > Bacillus) (part 3 of 3)
Genes are placed on KEGG's reference pathway by orthology. The organism may not use every step.

Further reactions:
  CDP-diacylglycerol <=> Phosphatidylserine. CDP-diacylglycerol + L-Serine <=> CMP + Phosphatidylserine (R01800, EC 2.7.8.8). Catalysed by CDP-diacylglycerol---serine O-phosphatidyltransferase: HYU01_05105, HYU01_07280.
  Phosphatidylserine <=> Phosphatidylethanolamine. Phosphatidylserine <=> Phosphatidylethanolamine + CO2 (R02055, EC 4.1.1.65). Catalysed by phosphatidylserine decarboxylase: HYU01_22265.
  Phosphatidate <=> CDP-diacylglycerol. CTP + Phosphatidate <=> Diphosphate + CDP-diacylglycerol (R01799, EC 2.7.7.41). Catalysed by phosphatidate cytidylyltransferase: HYU01_19350.
  Phosphatidate <=> 1-Acyl-sn-glycerol 3-phosphate. Phosphatidate + CoA <=> 1-Acyl-sn-glycerol 3-phosphate + Acyl-CoA (R02241, EC 2.3.1.51). Catalysed by 1-acyl-sn-glycerol-3-phosphate acyltransferase: HYU01_01160, HYU01_11175.
  Phosphatidylcholine <=> 1,2-Diacyl-sn-glycerol. Phosphatidylcholine + H2O <=> 1,2-Diacyl-sn-glycerol + Choline phosphate (R01312, EC 3.1.4.3). Catalysed by phospholipase C: HYU01_03645.
  1,2-Diacyl-sn-glycerol <=> Phosphatidate. ATP + 1,2-Diacyl-sn-glycerol <=> ADP + Phosphatidate (R02240, EC 2.7.1.107). Catalysed by diacylglycerol kinase (ATP): HYU01_01745.
  Phosphatidylethanolamine <=> 1,2-Diacyl-sn-glycerol. Phosphatidylethanolamine + H2O <=> 1,2-Diacyl-sn-glycerol + Ethanolamine phosphate (R02052, EC 3.1.4.3). Catalysed by phospholipase C: HYU01_03645.
  ADP <=> ATP. ATP + NDP <=> ADP + Nucleoside triphosphate (R00331, EC 2.7.4.6). Catalysed by nucleoside-diphosphate kinase: HYU01_07785.
  L-Ornithine <=> L-Glutamate 5-semialdehyde. L-Ornithine + 2-Oxoglutarate <=> L-Glutamate 5-semialdehyde + L-Glutamate (R00667, EC 2.6.1.13). Catalysed by ornithine--oxo-acid transaminase: rocD (HYU01_05985).
  L-Glutamate 5-semialdehyde <=> L-Glutamyl 5-phosphate. L-Glutamate 5-semialdehyde + Orthophosphate + NADP+ <=> L-Glutamyl 5-phosphate + NADPH + H+ (R03313, EC 1.2.1.41). Catalysed by glutamate-5-semialdehyde dehydrogenase: HYU01_14795.
  N-Acetyl-L-glutamate 5-semialdehyde <=> N-Acetyl-L-glutamate 5-phosphate. N-Acetyl-L-glutamate 5-semialdehyde + Orthophosphate + NADP+ <=> N-Acetyl-L-glutamate 5-phosphate + NADPH + H+ (R03443, EC 1.2.1.38). Catalysed by N-acetyl-gamma-glutamyl-phosphate reductase: HYU01_21265.
  S-Adenosylmethioninamine + Putrescine <=> Spermidine. S-Adenosylmethioninamine + Putrescine <=> 5'-Methylthioadenosine + Spermidine (R01920, EC 2.5.1.16). Catalysed by spermidine synthase: speE (HYU01_26595), HYU01_27425.
  sn-Glycerol 3-phosphate <=> Glycerone phosphate. sn-Glycerol 3-phosphate + NAD+ <=> Glycerone phosphate + NADH + H+ (R00842, EC 1.1.1.94). Catalysed by glycerol-3-phosphate dehydrogenase (NAD(P)+): HYU01_07735.
  sn-Glycerol 3-phosphate <=> Glycerone phosphate. sn-Glycerol 3-phosphate + NADP+ <=> Glycerone phosphate + NADPH + H+ (R00844, EC 1.1.1.94). Catalysed by glycerol-3-phosphate dehydrogenase (NAD(P)+): HYU01_07735.
  sn-Glycerol 3-phosphate <=> Glycerone phosphate. sn-Glycerol 3-phosphate + FAD <=> Glycerone phosphate + FADH2 (R00848, EC 1.1.5.3). Catalysed by glycerol-3-phosphate dehydrogenase: HYU01_05430.
  sn-Glycerol 3-phosphate <=> 1-Acyl-sn-glycerol 3-phosphate. Acyl phosphate + sn-Glycerol 3-phosphate <=> 1-Acyl-sn-glycerol 3-phosphate + Orthophosphate (R12241, EC 2.3.1.275). Catalysed by acyl phosphate:glycerol-3-phosphate acyltransferase: HYU01_16550, HYU01_17905.
  D-Ribulose 5-phosphate <=> D-Xylulose 5-phosphate (R01529, EC 5.1.3.1). Catalysed by ribulose-phosphate 3-epimerase: HYU01_19545.
  2-Polyprenyl-6-methoxy-1,4-benzoquinone <=> 2-Polyprenyl-3-methyl-6-methoxy-1,4-benzoquinone. 2-Polyprenyl-6-methoxy-1,4-benzoquinone + S-Adenosyl-L-methionine <=> 2-Polyprenyl-3-methyl-6-methoxy-1,4-benzoquinone + S-Adenosyl-L-homocysteine (R08774). Catalysed by demethylmenaquinone methyltransferase / 2-methoxy-6-polyprenyl-1,4-benzoquinol methylase: HYU01_07775.
  D-Fructose 6-phosphate <=> D-Fructose 1,6-bisphosphate. ATP + D-Fructose 6-phosphate <=> ADP + D-Fructose 1,6-bisphosphate (R00756, EC 2.7.1.11). Catalysed by 6-phosphofructokinase 1: HYU01_23610.
  D-Fructose 1,6-bisphosphate <=> Glycerone phosphate + D-Glyceraldehyde 3-phosphate (R01068, EC 4.1.2.13). Catalysed by fructose-bisphosphate aldolase, class II: HYU01_12490, HYU01_27250.
  D-Glyceraldehyde 3-phosphate <=> Glycerone phosphate (R01015, EC 5.3.1.1). Catalysed by triosephosphate isomerase (TIM): tpiA (HYU01_26215).
  D-Glyceraldehyde 3-phosphate <=> 3-Phospho-D-glyceroyl phosphate. D-Glyceraldehyde 3-phosphate + Orthophosphate + NAD+ <=> 3-Phospho-D-glyceroyl phosphate + NADH + H+ (R01061, EC 1.2.1.12, 1.2.1.59). Catalysed by glyceraldehyde 3-phosphate dehydrogenase (phosphorylating): HYU01_26225; glyceraldehyde-3-phosphate dehydrogenase (NAD(P)+) (phosphorylating): HYU01_23520.
  D-Glyceraldehyde 3-phosphate <=> 3-Phospho-D-glyceroyl phosphate. D-Glyceraldehyde 3-phosphate + Orthophosphate + NADP+ <=> 3-Phospho-D-glyceroyl phosphate + NADPH + H+ (R01063, EC 1.2.1.59). Catalysed by glyceraldehyde-3-phosphate dehydrogenase (NAD(P)+) (phosphorylating): HYU01_23520.
  D-Glyceraldehyde 3-phosphate + D-Fructose 6-phosphate <=> D-Erythrose 4-phosphate + D-Xylulose 5-phosphate. D-Fructose 6-phosphate + D-Glyceraldehyde 3-phosphate <=> D-Erythrose 4-phosphate + D-Xylulose 5-phosphate (R01067, EC 2.2.1.1). Catalysed by transketolase: HYU01_16825, HYU01_18305.
  D-Glyceraldehyde 3-phosphate + Sedoheptulose 7-phosphate <=> D-Xylulose 5-phosphate + D-Ribose 5-phosphate. Sedoheptulose 7-phosphate + D-Glyceraldehyde 3-phosphate <=> D-Ribose 5-phosphate + D-Xylulose 5-phosphate (R01641, EC 2.2.1.1). Catalysed by transketolase: HYU01_16825, HYU01_18305.
  D-Ribose 5-phosphate <=> 5-Phospho-alpha-D-ribose 1-diphosphate. ATP + D-Ribose 5-phosphate <=> AMP + 5-Phospho-alpha-D-ribose 1-diphosphate (R01049, EC 2.7.6.1). Catalysed by ribose-phosphate pyrophosphokinase: HYU01_00285.
  D-Ribose 5-phosphate <=> D-Ribulose 5-phosphate (R01056, EC 5.3.1.6). Catalysed by ribose 5-phosphate isomerase A: HYU01_13840; ribose 5-phosphate isomerase B: HYU01_27155.
  D-Glyceraldehyde 3-phosphate + Sedoheptulose 7-phosphate <=> D-Erythrose 4-phosphate + D-Fructose 6-phosphate. Sedoheptulose 7-phosphate + D-Glyceraldehyde 3-phosphate <=> D-Erythrose 4-phosphate + D-Fructose 6-phosphate (R08575, EC 2.2.1.2). Catalysed by transaldolase: HYU01_03615, HYU01_16815.
  D-Fructose 6-phosphate <=> D-Fructose 1,6-bisphosphate. D-Fructose 1,6-bisphosphate + H2O <=> D-Fructose 6-phosphate + Orthophosphate (R00762, EC 3.1.3.11). Catalysed by fructose-1,6-bisphosphatase II: glpX (HYU01_25415), glpX (HYU01_27240).
  2-Oxoadipate <=> Glutaryl-CoA. 2-Oxoadipate + CoA + NAD+ <=> Glutaryl-CoA + CO2 + NADH + H+ (R01933, EC 1.2.1.-). Catalysed by dihydrolipoyl dehydrogenase: acoL, HYU01_20445, HYU01_21405; 2-oxoglutarate dehydrogenase E2 component (dihydrolipoamide succinyltransferase): HYU01_06495.
  Indole <=> L-Tryptophan. L-Serine + Indole <=> L-Tryptophan + H2O (R00674, EC 4.2.1.20). Catalysed by tryptophan synthase alpha chain: HYU01_06430; tryptophan synthase beta chain: HYU01_06425.
  S-Adenosyl-L-methionine <=> S-Adenosylmethioninamine. S-Adenosyl-L-methionine + H+ <=> S-Adenosylmethioninamine + CO2 (R00178, EC 4.1.1.50). Catalysed by S-adenosylmethionine decarboxylase: HYU01_23515, HYU01_26600.
  2,3,4,5-Tetrahydrodipicolinate <=> N-Acetyl-L-2-amino-6-oxopimelate. 2,3,4,5-Tetrahydrodipicolinate + Acetyl-CoA + H2O <=> N-Acetyl-L-2-amino-6-oxopimelate + CoA (R04364, EC 2.3.1.89). Catalysed by tetrahydrodipicolinate N-acetyltransferase: HYU01_20505.
  L-Arginine <=> Urea + L-Ornithine. L-Arginine + H2O <=> L-Ornithine + Urea (R00551, EC 3.5.3.1). Catalysed by arginase: HYU01_00885.
  L-Arginine <=> Agmatine. L-Arginine <=> Agmatine + CO2 (R00566, EC 4.1.1.19). Catalysed by arginine decarboxylase: HYU01_20410.
  Agmatine <=> Putrescine. Agmatine + H2O <=> Putrescine + Urea (R01157, EC 3.5.3.11). Catalysed by agmatinase: HYU01_27420.
  Prephenate <=> 3-(4-Hydroxyphenyl)pyruvate. Prephenate + NAD+ <=> 3-(4-Hydroxyphenyl)pyruvate + CO2 + NADH + H+ (R01728, EC 1.3.1.12). Catalysed by prephenate dehydrogenase: HYU01_14630.
  Isocitrate <=> Oxalosuccinate. Isocitrate + NADP+ <=> Oxalosuccinate + NADPH + H+ (R01899, EC 1.1.1.42). Catalysed by isocitrate dehydrogenase: HYU01_23575.
  Oxalosuccinate <=> 2-Oxoglutarate. Oxalosuccinate <=> 2-Oxoglutarate + CO2 (R00268, EC 1.1.1.42). Catalysed by isocitrate dehydrogenase: HYU01_23575.
  (S)-Malate <=> Oxaloacetate. (S)-Malate + Quinone <=> Oxaloacetate + Hydroquinone (R00361, EC 1.1.5.4). Catalysed by malate dehydrogenase (quinone): HYU01_14710.
  (S)-Malate <=> Fumarate. (S)-Malate <=> Fumarate + H2O (R01082, EC 4.2.1.2). Catalysed by fumarate hydratase, class I: HYU01_02275; fumarate hydratase, class II: HYU01_08890.
  D-Glucose 1-phosphate <=> alpha-D-Glucose 6-phosphate (R00959, EC 5.4.2.2). Catalysed by phosphoglucomutase: HYU01_25210.
  alpha-D-Glucose 6-phosphate <=> beta-D-Glucose 6-phosphate (R02739, EC 5.3.1.9). Catalysed by glucose-6-phosphate isomerase: HYU01_25100.
  beta-D-Glucose 6-phosphate <=> D-Glucono-1,5-lactone 6-phosphate. beta-D-Glucose 6-phosphate + NADP+ <=> D-Glucono-1,5-lactone 6-phosphate + NADPH + H+ (R02736, EC 1.1.1.363, 1.1.1.49). Catalysed by glucose-6-phosphate 1-dehydrogenase: HYU01_16830.
  D-Glucono-1,5-lactone 6-phosphate <=> 6-Phospho-D-gluconate. D-Glucono-1,5-lactone 6-phosphate + H2O <=> 6-Phospho-D-gluconate (R02035, EC 3.1.1.31). Catalysed by 6-phosphogluconolactonase: HYU01_16800.
  6-Phospho-D-gluconate <=> D-Ribulose 5-phosphate. 6-Phospho-D-gluconate + NADP+ <=> D-Ribulose 5-phosphate + CO2 + NADPH + H+ (R01528, EC 1.1.1.44). Catalysed by 6-phosphogluconate dehydrogenase: HYU01_00935, HYU01_16820.
  6-Phospho-D-gluconate <=> D-Ribulose 5-phosphate. 6-Phospho-D-gluconate + NAD+ <=> D-Ribulose 5-phosphate + CO2 + NADH + H+ (R10221, EC 1.1.1.343). Catalysed by 6-phosphogluconate dehydrogenase: HYU01_00935, HYU01_16820.
  beta-D-Glucose 6-phosphate <=> D-Glucono-1,5-lactone 6-phosphate. beta-D-Glucose 6-phosphate + NAD+ <=> D-Glucono-1,5-lactone 6-phosphate + NADH + H+ (R10907, EC 1.1.1.363). Catalysed by glucose-6-phosphate 1-dehydrogenase: HYU01_16830.
  alpha-D-Glucose 6-phosphate <=> beta-D-Fructose 6-phosphate (R02740, EC 5.3.1.9). Catalysed by glucose-6-phosphate isomerase: HYU01_25100.
  alpha-D-Glucose 6-phosphate <=> D-Fructose 6-phosphate (R13199, EC 5.3.1.9). Catalysed by glucose-6-phosphate isomerase: HYU01_25100.
  D-Glucose 1-phosphate <=> D-Glucose 6-phosphate (R08639, EC 5.4.2.2). Catalysed by phosphoglucomutase: HYU01_25210.
  D-Glucose 6-phosphate <=> D-Glucose. ATP + D-Glucose <=> ADP + D-Glucose 6-phosphate (R00299, EC 2.7.1.2). Catalysed by glucokinase: HYU01_21895.
  D-Gluconic acid <=> 6-Phospho-D-gluconate. ATP + D-Gluconic acid <=> ADP + 6-Phospho-D-gluconate (R01737, EC 2.7.1.12). Catalysed by gluconokinase: HYU01_00925, HYU01_16805.
  D-Glucose 6-phosphate <=> D-Fructose 6-phosphate (R00771, EC 5.3.1.9). Catalysed by glucose-6-phosphate isomerase: HYU01_25100.
  1D-myo-Inositol 3-phosphate <=> myo-Inositol. 1D-myo-Inositol 3-phosphate + H2O <=> myo-Inositol + Orthophosphate (R01187, EC 3.1.3.25). Catalysed by myo-inositol-1(or 4)-monophosphatase: HYU01_20390.
  myo-Inositol <=> 2,4,6/3,5-Pentahydroxycyclohexanone. myo-Inositol + NAD+ <=> 2,4,6/3,5-Pentahydroxycyclohexanone + NADH + H+ (R01183, EC 1.1.1.18). Catalysed by myo-inositol 2-dehydrogenase / D-chiro-inositol 1-dehydrogenase: HYU01_12465.
  Starch <=> D-Glucose 1-phosphate. Starch + Orthophosphate <=> Amylose + D-Glucose 1-phosphate (R02111, EC 2.4.1.1). Catalysed by glycogen phosphorylase: HYU01_24925; pullulanase: HYU01_13535, HYU01_24130.
  Starch <=> Maltose + Dextrin. Starch <=> Dextrin + Maltose (R02112, EC 3.2.1.133). Catalysed by cyclomaltodextrinase / maltogenic alpha-amylase / neopullulanase: HYU01_20670.
  Maltodextrin <=> Maltose. Maltodextrin + H2O <=> Maltose (R11262, EC 3.2.1.133). Catalysed by cyclomaltodextrinase / maltogenic alpha-amylase / neopullulanase: HYU01_20670.
  L-Homoserine <=> O-Succinyl-L-homoserine. Succinyl-CoA + L-Homoserine <=> CoA + O-Succinyl-L-homoserine (R01777, EC 2.3.1.46). Catalysed by homoserine O-acetyltransferase/O-succinyltransferase: HYU01_24275; homoserine O-succinyltransferase/O-acetyltransferase: HYU01_27600.
  O-Succinyl-L-homoserine <=> Succinate + L-Cystathionine. O-Succinyl-L-homoserine + L-Cysteine <=> L-Cystathionine + Succinate (R03260, EC 2.5.1.48). Catalysed by cystathionine gamma-synthase: HYU01_21855.
  Succinate <=> Succinyl-CoA. ATP + Succinate + CoA <=> ADP + Orthophosphate + Succinyl-CoA (R00405, EC 6.2.1.5). Catalysed by succinyl-CoA synthetase alpha subunit: HYU01_19415; succinyl-CoA synthetase beta subunit: sucC (HYU01_19420).
  Succinate <=> Fumarate. Quinone + Succinate <=> Hydroquinone + Fumarate (R02164, EC 1.3.5.1). Catalysed by succinate dehydrogenase flavoprotein subunit: sdhA (HYU01_23170); succinate dehydrogenase iron-sulfur subunit: sdhB (HYU01_23165); succinate dehydrogenase cytochrome b subunit: HYU01_23175.
  Succinate <=> Succinyl-CoA. Succinyl-CoA + Acetate <=> Acetyl-CoA + Succinate (R10343, EC 2.8.3.18). Catalysed by succinyl-CoA:acetate CoA-transferase: HYU01_09355.
  L-Threonine <=> 2-Oxobutanoate. L-Threonine <=> 2-Oxobutanoate + Ammonia (R00996, EC 4.3.1.19). Catalysed by threonine dehydratase: HYU01_09310, HYU01_12275.
  Penicillin <=> 6-Aminopenicillanate. Penicillin + H2O <=> Carboxylate + 6-Aminopenicillanate (R02170, EC 3.5.1.11). Catalysed by penicillin G amidase: HYU01_16335; penicillin V amidase: HYU01_19045.
  Penicillin <=> Penicilloic acid. Penicillin + H2O <=> Penicilloic acid (R06363, EC 3.5.2.6). Catalysed by beta-lactamase class A: HYU01_12445.
  Fe-coproporphyrin III <=> Coproporphyrin III. Fe-coproporphyrin III + 2 H+ <=> Coproporphyrin III + Fe2+ (R11329, EC 4.99.1.9). Catalysed by protoporphyrin/coproporphyrin ferrochelatase: HYU01_05630, HYU01_06005.
  Aminofructose 6-phosphate <=> Iminoerythrose 4-phosphate. Aminofructose 6-phosphate + D-Ribose 5-phosphate <=> Iminoerythrose 4-phosphate + Sedoheptulose 7-phosphate (R06590, EC 2.2.1.1). Catalysed by transketolase: HYU01_16825, HYU01_18305.
  AMP <=> ADP. ATP + AMP <=> 2 ADP (R00127, EC 2.7.4.3). Catalysed by adenylate kinase: HYU01_00710.
  IMP <=> 1-(5'-Phosphoribosyl)-5-formamido-4-imidazolecarboxamide. IMP + H2O <=> 1-(5'-Phosphoribosyl)-5-formamido-4-imidazolecarboxamide (R01127, EC 3.5.4.10). Catalysed by phosphoribosylaminoimidazolecarboxamide formyltransferase / IMP cyclohydrolase: purH (HYU01_01630).
  IMP <=> Xanthosine 5'-phosphate. IMP + NAD+ + H2O <=> Xanthosine 5'-phosphate + NADH + H+ (R01130, EC 1.1.1.205). Catalysed by IMP dehydrogenase: HYU01_00070.
  Xanthosine 5'-phosphate <=> Xanthine. Xanthosine 5'-phosphate + Diphosphate <=> Xanthine + 5-Phospho-alpha-D-ribose 1-diphosphate (R02142, EC 2.4.2.22, 2.4.2.8). Catalysed by hypoxanthine phosphoribosyltransferase: HYU01_00365, HYU01_24705; xanthine phosphoribosyltransferase: HYU01_08045.
  Xanthosine 5'-phosphate <=> Xanthosine. Xanthosine 5'-phosphate + H2O <=> Xanthosine + Orthophosphate (R02719, EC 3.1.3.5). Catalysed by 5'-nucleotidase: HYU01_21110, HYU01_25485; 5'-nucleotidase / UDP-sugar diphosphatase: HYU01_15580.
  Xanthosine <=> Xanthine. Xanthosine + H2O <=> Xanthine + D-Ribose (R02143, EC 3.2.2.1). Catalysed by purine nucleosidase: HYU01_14310, HYU01_17645, HYU01_26095.
  Xanthosine <=> Xanthine. Xanthosine + Orthophosphate <=> Xanthine + alpha-D-Ribose 1-phosphate (R02297, EC 2.4.2.1). Catalysed by purine-nucleoside phosphorylase: HYU01_21040; purine-nucleoside phosphorylase: HYU01_07520.
  L-Asparagine <=> L-Aspartate. ATP + L-Aspartate + Ammonia <=> AMP + Diphosphate + L-Asparagine (R00483, EC 6.3.1.1). Catalysed by aspartate--ammonia ligase: HYU01_09075.
  L-Asparagine <=> L-Aspartate. L-Asparagine + H2O <=> L-Aspartate + Ammonia (R00485, EC 3.5.1.1). Catalysed by L-asparaginase: HYU01_07685, HYU01_15460.
  Sulfate <=> Adenylyl sulfate. ATP + Sulfate <=> Diphosphate + Adenylyl sulfate (R00529, EC 2.7.7.4). Catalysed by sulfate adenylyltransferase: sat (HYU01_07310).
  L-Asparagine <=> L-Aspartate. ATP + L-Aspartate + L-Glutamine + H2O <=> AMP + Diphosphate + L-Asparagine + L-Glutamate (R00578, EC 6.3.5.4). Catalysed by asparagine synthase (glutamine-hydrolysing): HYU01_06000, HYU01_08825, HYU01_11220.
  N-Acetylornithine <=> L-Ornithine. N-Acetylornithine + H2O <=> Acetate + L-Ornithine (R00669, EC 3.5.1.16). Catalysed by acetylornithine deacetylase: HYU01_11450.
  (S)-Lactate <=> Pyruvate. (S)-Lactate + NAD+ <=> Pyruvate + NADH + H+ (R00703, EC 1.1.1.27). Catalysed by L-lactate dehydrogenase: HYU01_09645, HYU01_24955, ldh (HYU01_25620).
  Ethanol <=> Acetaldehyde. Ethanol + NAD+ <=> Acetaldehyde + NADH + H+ (R00754, EC 1.1.1.1). Catalysed by alcohol dehydrogenase: HYU01_11080, HYU01_12840, HYU01_17450; S-(hydroxymethyl)glutathione dehydrogenase / alcohol dehydrogenase: HYU01_15435; acetaldehyde dehydrogenase / alcohol dehydrogenase: HYU01_22430; alcohol dehydrogenase, propanol-preferring: adhP (HYU01_11305).
  5-Phosphoribosylamine <=> 5-Phospho-alpha-D-ribose 1-diphosphate. 5-Phosphoribosylamine + Diphosphate + L-Glutamate <=> L-Glutamine + 5-Phospho-alpha-D-ribose 1-diphosphate + H2O (R01072, EC 2.4.2.14). Catalysed by amidophosphoribosyltransferase: HYU01_01615.
  L-Leucine <=> 4-Methyl-2-oxopentanoate. L-Leucine + H2O + NAD+ <=> 4-Methyl-2-oxopentanoate + Ammonia + NADH + H+ (R01088, EC 1.4.1.9). Catalysed by leucine dehydrogenase: HYU01_21415.
  L-Leucine <=> 4-Methyl-2-oxopentanoate. L-Leucine + 2-Oxoglutarate <=> 4-Methyl-2-oxopentanoate + L-Glutamate (R01090, EC 2.6.1.42). Catalysed by branched-chain amino acid aminotransferase: HYU01_07180, HYU01_09285.
  Butanoyl-CoA <=> Crotonoyl-CoA. Butanoyl-CoA + FAD <=> FADH2 + Crotonoyl-CoA (R01175, EC 1.3.8.1). Catalysed by butyryl-CoA dehydrogenase: HYU01_27280.
  beta-D-Glucose <=> beta-D-Glucose 6-phosphate. ATP + beta-D-Glucose <=> ADP + beta-D-Glucose 6-phosphate (R01600, EC 2.7.1.2). Catalysed by glucokinase: HYU01_21895.
  Apo-[acyl-carrier protein] <=> Acyl-carrier protein. CoA + Apo-[acyl-carrier protein] <=> Adenosine 3',5'-bisphosphate + Acyl-carrier protein (R01625, EC 2.7.8.7). Catalysed by holo-[acyl-carrier protein] synthase: HYU01_01330.
  alpha-D-Glucose <=> alpha-D-Glucose 6-phosphate. ATP + alpha-D-Glucose <=> ADP + alpha-D-Glucose 6-phosphate (R01786, EC 2.7.1.2). Catalysed by glucokinase: HYU01_21895.
  N-Acetylornithine <=> N-Acetyl-L-glutamate 5-semialdehyde. N-Acetylornithine + 2-Oxoglutarate <=> N-Acetyl-L-glutamate 5-semialdehyde + L-Glutamate (R02283, EC 2.6.1.11). Catalysed by acetylornithine/N-succinyldiaminopimelate aminotransferase: HYU01_14965, HYU01_21250.
  N6-Acetyl-LL-2,6-diaminoheptanedioate <=> LL-2,6-Diaminoheptanedioate. N6-Acetyl-LL-2,6-diaminoheptanedioate + H2O <=> Acetate + LL-2,6-Diaminoheptanedioate (R02733, EC 3.5.1.47). Catalysed by N-acetyldiaminopimelate deacetylase: HYU01_20500.
  (R,R)-Butane-2,3-diol <=> (R)-Acetoin. (R,R)-Butane-2,3-diol + NAD+ <=> (R)-Acetoin + NADH + H+ (R02946, EC 1.1.1.4). Catalysed by (R,R)-butanediol dehydrogenase / meso-butanediol dehydrogenase / diacetyl reductase: HYU01_03635.
  (S)-3-Hydroxybutanoyl-CoA <=> Crotonoyl-CoA. (S)-3-Hydroxybutanoyl-CoA <=> Crotonoyl-CoA + H2O (R03026, EC 4.2.1.150). Catalysed by short-chain-enoyl-CoA hydratase: HYU01_12660, HYU01_17530.
  (S)-2-Methylbutanoyl-CoA <=> 2-Methylbut-2-enoyl-CoA. (S)-2-Methylbutanoyl-CoA + Acceptor <=> 2-Methylbut-2-enoyl-CoA + Reduced acceptor (R03172, EC 1.3.8.1). Catalysed by butyryl-CoA dehydrogenase: HYU01_27280.
  Links (S)-2-Methylbutanoyl-CoA and CoA. (S)-2-Methylbutanoyl-CoA + Enzyme N6-(dihydrolipoyl)lysine <=> CoA + [Dihydrolipoyllysine-residue (2-methylpropanoyl)transferase] S-(2-methylbutanoyl)dihydrolipoyllysine (R03174, EC 2.3.1.168). Catalysed by 2-oxoisovalerate dehydrogenase E2 component (dihydrolipoyl transacylase): HYU01_21390.
  5-Phosphoribosylamine <=> 5'-Phosphoribosylglycinamide. ATP + 5-Phosphoribosylamine + Glycine <=> ADP + Orthophosphate + 5'-Phosphoribosylglycinamide (R04144, EC 6.3.4.13). Catalysed by phosphoribosylamine---glycine ligase: HYU01_01635.
  5'-Phosphoribosylglycinamide <=> 5'-Phosphoribosyl-N-formylglycinamide. 10-Formyltetrahydrofolate + 5'-Phosphoribosylglycinamide <=> Tetrahydrofolate + 5'-Phosphoribosyl-N-formylglycinamide (R04325, EC 2.1.2.2). Catalysed by phosphoribosylglycinamide formyltransferase 1: HYU01_01625.
  5'-Phosphoribosyl-N-formylglycinamide <=> 2-(Formamido)-N1-(5'-phosphoribosyl)acetamidine. ATP + 5'-Phosphoribosyl-N-formylglycinamide + L-Glutamine + H2O <=> ADP + Orthophosphate + 2-(Formamido)-N1-(5'-phosphoribosyl)acetamidine + L-Glutamate (R04463, EC 6.3.5.3). Catalysed by phosphoribosylformylglycinamidine synthase subunit PurS: HYU01_01600; phosphoribosylformylglycinamidine synthase subunit PurQ / glutaminase: HYU01_01605; phosphoribosylformylglycinamidine synthase subunit PurL: HYU01_01610.
  2-(Formamido)-N1-(5'-phosphoribosyl)acetamidine <=> Aminoimidazole ribotide. ATP + 2-(Formamido)-N1-(5'-phosphoribosyl)acetamidine <=> ADP + Orthophosphate + Aminoimidazole ribotide (R04208, EC 6.3.3.1). Catalysed by phosphoribosylformylglycinamidine cyclo-ligase: HYU01_01620.
  Aminoimidazole ribotide <=> 5-Carboxyamino-1-(5-phospho-D-ribosyl)imidazole. ATP + Aminoimidazole ribotide + HCO3- <=> ADP + Orthophosphate + 5-Carboxyamino-1-(5-phospho-D-ribosyl)imidazole (R07404, EC 6.3.4.18). Catalysed by 5-(carboxyamino)imidazole ribonucleotide synthase: HYU01_01585.
  5-Carboxyamino-1-(5-phospho-D-ribosyl)imidazole <=> 1-(5-Phospho-D-ribosyl)-5-amino-4-imidazolecarboxylate (R07405, EC 5.4.99.18). Catalysed by 5-(carboxyamino)imidazole ribonucleotide mutase: HYU01_01580.
  1-(5-Phospho-D-ribosyl)-5-amino-4-imidazolecarboxylate <=> 1-(5'-Phosphoribosyl)-5-amino-4-(N-succinocarboxamide)-imidazole. ATP + 1-(5-Phospho-D-ribosyl)-5-amino-4-imidazolecarboxylate + L-Aspartate <=> ADP + Orthophosphate + 1-(5'-Phosphoribosyl)-5-amino-4-(N-succinocarboxamide)-imidazole (R04591, EC 6.3.2.6). Catalysed by phosphoribosylaminoimidazole-succinocarboxamide synthase: HYU01_01595.
  1-(5'-Phosphoribosyl)-5-amino-4-(N-succinocarboxamide)-imidazole <=> 1-(5'-Phosphoribosyl)-5-amino-4-imidazolecarboxamide. 1-(5'-Phosphoribosyl)-5-amino-4-(N-succinocarboxamide)-imidazole <=> Fumarate + 1-(5'-Phosphoribosyl)-5-amino-4-imidazolecarboxamide (R04559, EC 4.3.2.2). Catalysed by adenylosuccinate lyase: HYU01_01590.
  1-(5'-Phosphoribosyl)-5-amino-4-imidazolecarboxamide <=> 1-(5'-Phosphoribosyl)-5-formamido-4-imidazolecarboxamide. 10-Formyltetrahydrofolate + 1-(5'-Phosphoribosyl)-5-amino-4-imidazolecarboxamide <=> Tetrahydrofolate + 1-(5'-Phosphoribosyl)-5-formamido-4-imidazolecarboxamide (R04560, EC 2.1.2.3). Catalysed by phosphoribosylaminoimidazolecarboxamide formyltransferase / IMP cyclohydrolase: purH.
  N6-Acetyl-LL-2,6-diaminoheptanedioate <=> N-Acetyl-L-2-amino-6-oxopimelate. N6-Acetyl-LL-2,6-diaminoheptanedioate + 2-Oxoglutarate <=> N-Acetyl-L-2-amino-6-oxopimelate + L-Glutamate (R04467, EC 2.6.1.-). Catalysed by aminotransferase: HYU01_20645.
  2-Octaprenyl-6-methoxy-1,4-benzoquinone <=> 2-Octaprenyl-3-methyl-6-methoxy-1,4-benzoquinone. 2-Octaprenyl-6-methoxy-1,4-benzoquinone + S-Adenosyl-L-methionine <=> 2-Octaprenyl-3-methyl-6-methoxy-1,4-benzoquinone + S-Adenosyl-L-homocysteine (R04990). Catalysed by demethylmenaquinone methyltransferase / 2-methoxy-6-polyprenyl-1,4-benzoquinol methylase: HYU01_07775.
  meso-2,3-Butanediol <=> (S)-Acetoin. meso-2,3-Butanediol + NAD+ <=> (S)-Acetoin + NADH + H+ (R10504, EC 1.1.1.-). Catalysed by (R,R)-butanediol dehydrogenase / meso-butanediol dehydrogenase / diacetyl reductase: HYU01_03635.
  UDP-glucose <=> D-Glucose 1-phosphate. UTP + D-Glucose 1-phosphate <=> Diphosphate + UDP-glucose (R00289, EC 2.7.7.9). Catalysed by UTP--glucose-1-phosphate uridylyltransferase: HYU01_25205, HYU01_28610.
  D-Fructose <=> D-Fructose 6-phosphate. ATP + D-Fructose <=> ADP + D-Fructose 6-phosphate (R00760, EC 2.7.1.4). Catalysed by fructokinase: HYU01_04130.
  Sucrose <=> D-Fructose. Sucrose + H2O <=> D-Fructose + D-Glucose (R00801, EC 3.2.1.20, 3.2.1.26). Catalysed by alpha-glucosidase: HYU01_02010; beta-fructofuranosidase: HYU01_04135.
  (S)-3-Methyl-2-oxopentanoic acid + Enzyme N6-(lipoyl)lysine <=> [Dihydrolipoyllysine-residue (2-methylpropanoyl)transferase] S-(2-methylbutanoyl)dihydrolipoyllysine + CO2 (R04225, EC 1.2.4.4). Catalysed by 2-oxoisovalerate dehydrogenase E1 component subunit alpha: HYU01_21400; 2-oxoisovalerate dehydrogenase E1 component subunit beta: HYU01_21395.
  Enzyme N6-(dihydrolipoyl)lysine + NAD+ <=> Enzyme N6-(lipoyl)lysine + NADH + H+ (R07618, EC 1.8.1.4). Catalysed by dihydrolipoyl dehydrogenase: acoL, HYU01_20445, HYU01_21405.

Other genes on the map:
  HYU01_27800: nitric oxide synthase [K00491; EC 1.14.14.47]
  HYU01_19505: phosphate acyltransferase [K03621; EC 2.3.1.274]
  HYU01_09940: acyl carrier protein [K24111]

This pathway is Biosynthesis of secondary metabolites - Bacillus anthracis HYU01.
KEGG pathway banh01110

Modules complete in this genome:
  Lysine biosynthesis, DAP aminotransferase pathway, aspartate => lysine (M00527)
  Valine/isoleucine biosynthesis, pyruvate => valine / 2-oxobutanoate => isoleucine (M00019)
  Cysteine biosynthesis, serine => cysteine (M00021)
  Shikimate pathway, phosphoenolpyruvate + erythrose-4P => chorismate (M00022)
  Tryptophan biosynthesis, chorismate => tryptophan (M00023)
  Riboflavin biosynthesis, plants and bacteria, GTP => riboflavin/FMN/FAD (M00125)
  C10-C20 isoprenoid biosynthesis, bacteria (M00364)
  Histidine biosynthesis, PRPP => histidine (M00026)
  Glyoxylate cycle (M00012)
  Menaquinone biosynthesis, chorismate (+ polyprenyl-PP) => menaquinol (M00116)
  Pantothenate biosynthesis, valine/L-aspartate => pantothenate (M00119)
  Threonine biosynthesis, aspartate => homoserine => threonine (M00018)
  C5 isoprenoid biosynthesis, non-mevalonate pathway (M00096)
  Leucine biosynthesis, 2-oxoisovalerate => 2-oxoisocaproate (M00432)
  Siroheme biosynthesis, glutamyl-tRNA => siroheme (M00846)
  dTDP-L-Rha biosynthesis, Glc-1P => dTDP-L-Rha (M00793)
  Petrobactin biosynthesis, spermidine => petrobactin (M01060)
